A KEGG organism pathway
Organism: Neisseria meningitidis M04-240196 (serogroup B) (Prokaryotes > Bacteria > Betaproteobacteria > Neisseria)
Derived from the reference map by orthology, which does not show that the pathway is active here.

## Reaction sequence 1
Step 1: Acetyl-[acyl-carrier protein] + Malonyl-[acyl-carrier protein] => Acetoacetyl-[acp]. Acetyl-[acyl-carrier protein] + Malonyl-[acyl-carrier protein] <=> Acetoacetyl-[acp] + CO2 + Acyl-carrier protein (R04355, EC 2.3.1.179). Catalysed by 3-oxoacyl-[acyl-carrier-protein] synthase II: fabF (NMBM04240196_0228), NMBM04240196_0532.
Step 2: Acetoacetyl-[acp] <=> (3R)-3-Hydroxybutanoyl-[acyl-carrier protein]. (3R)-3-Hydroxybutanoyl-[acyl-carrier protein] + NADP+ <=> Acetoacetyl-[acp] + NADPH + H+ (R04533, EC 1.1.1.100). Catalysed by 3-oxoacyl-[acyl-carrier protein] reductase: fabG (NMBM04240196_1857).
Step 3: (3R)-3-Hydroxybutanoyl-[acyl-carrier protein] <=> But-2-enoyl-[acyl-carrier protein]. (3R)-3-Hydroxybutanoyl-[acyl-carrier protein] <=> But-2-enoyl-[acyl-carrier protein] + H2O (R04428, EC 4.2.1.59). Catalysed by 3-hydroxyacyl-[acyl-carrier-protein] dehydratase: fabZ (NMBM04240196_0186).
Step 4: But-2-enoyl-[acyl-carrier protein] <=> Butyryl-[acp]. Butyryl-[acp] + NAD+ <=> But-2-enoyl-[acyl-carrier protein] + NADH + H+ (R04429, EC 1.3.1.9). Catalysed by enoyl-[acyl-carrier protein] reductase I: fabI (NMBM04240196_0344). Alternatively: Butyryl-[acp] + NADP+ <=> But-2-enoyl-[acyl-carrier protein] + NADPH + H+ (R04430, EC 1.3.1.10). Catalysed by enoyl-[acyl-carrier protein] reductase I: fabI.
Step 5: Butyryl-[acp] + Malonyl-[acyl-carrier protein] => 3-Oxohexanoyl-[acp]. Butyryl-[acp] + Malonyl-[acyl-carrier protein] <=> 3-Oxohexanoyl-[acp] + CO2 + Acyl-carrier protein (R04952, EC 2.3.1.179). Catalysed by 3-oxoacyl-[acyl-carrier-protein] synthase II: fabF, NMBM04240196_0532.
Step 6: 3-Oxohexanoyl-[acp] <=> (3R)-3-Hydroxyhexanoyl-[acyl-carrier protein]. (3R)-3-Hydroxyhexanoyl-[acyl-carrier protein] + NADP+ <=> 3-Oxohexanoyl-[acp] + NADPH + H+ (R04953, EC 1.1.1.100). Catalysed by 3-oxoacyl-[acyl-carrier protein] reductase: fabG.
Step 7: (3R)-3-Hydroxyhexanoyl-[acyl-carrier protein] <=> trans-Hex-2-enoyl-[acp]. (3R)-3-Hydroxyhexanoyl-[acyl-carrier protein] <=> trans-Hex-2-enoyl-[acp] + H2O (R04954, EC 4.2.1.59). Catalysed by 3-hydroxyacyl-[acyl-carrier-protein] dehydratase: fabZ.
Step 8: trans-Hex-2-enoyl-[acp] <=> Hexanoyl-[acp]. Hexanoyl-[acp] + NAD+ <=> trans-Hex-2-enoyl-[acp] + NADH + H+ (R04955, EC 1.3.1.9). Catalysed by enoyl-[acyl-carrier protein] reductase I: fabI. Alternatively: Hexanoyl-[acp] + NADP+ <=> trans-Hex-2-enoyl-[acp] + NADPH + H+ (R04956, EC 1.3.1.10). Catalysed by enoyl-[acyl-carrier protein] reductase I: fabI.
Step 9: Hexanoyl-[acp] + Malonyl-[acyl-carrier protein] => 3-Oxooctanoyl-[acp]. Hexanoyl-[acp] + Malonyl-[acyl-carrier protein] <=> 3-Oxooctanoyl-[acp] + CO2 + Acyl-carrier protein (R04957, EC 2.3.1.179). Catalysed by 3-oxoacyl-[acyl-carrier-protein] synthase II: fabF, NMBM04240196_0532.
Step 10: 3-Oxooctanoyl-[acp] <=> (3R)-3-Hydroxyoctanoyl-[acyl-carrier protein]. (3R)-3-Hydroxyoctanoyl-[acyl-carrier protein] + NADP+ <=> 3-Oxooctanoyl-[acp] + NADPH + H+ (R04536, EC 1.1.1.100). Catalysed by 3-oxoacyl-[acyl-carrier protein] reductase: fabG.
Step 11: (3R)-3-Hydroxyoctanoyl-[acyl-carrier protein] <=> trans-Oct-2-enoyl-[acp]. (3R)-3-Hydroxyoctanoyl-[acyl-carrier protein] <=> trans-Oct-2-enoyl-[acp] + H2O (R04537, EC 4.2.1.59). Catalysed by 3-hydroxyacyl-[acyl-carrier-protein] dehydratase: fabZ.
Step 12: trans-Oct-2-enoyl-[acp] <=> Octanoyl-[acp]. Octanoyl-[acp] + NAD+ <=> trans-Oct-2-enoyl-[acp] + NADH + H+ (R04958, EC 1.3.1.9). Catalysed by enoyl-[acyl-carrier protein] reductase I: fabI. Alternatively: Octanoyl-[acp] + NADP+ <=> trans-Oct-2-enoyl-[acp] + NADPH + H+ (R04959, EC 1.3.1.10). Catalysed by enoyl-[acyl-carrier protein] reductase I: fabI.
Step 13: Octanoyl-[acp] + Malonyl-[acyl-carrier protein] => 3-Oxodecanoyl-[acp]. Octanoyl-[acp] + Malonyl-[acyl-carrier protein] <=> 3-Oxodecanoyl-[acp] + CO2 + Acyl-carrier protein (R04960, EC 2.3.1.179). Catalysed by 3-oxoacyl-[acyl-carrier-protein] synthase II: fabF, NMBM04240196_0532.
Step 14: 3-Oxodecanoyl-[acp] <=> (3R)-3-Hydroxydecanoyl-[acyl-carrier protein]. (3R)-3-Hydroxydecanoyl-[acyl-carrier protein] + NADP+ <=> 3-Oxodecanoyl-[acp] + NADPH (R04534, EC 1.1.1.100). Catalysed by 3-oxoacyl-[acyl-carrier protein] reductase: fabG.
Step 15: (3R)-3-Hydroxydecanoyl-[acyl-carrier protein] <=> trans-Dec-2-enoyl-[acp]. (3R)-3-Hydroxydecanoyl-[acyl-carrier protein] <=> trans-Dec-2-enoyl-[acp] + H2O (R04535, EC 4.2.1.59). Catalysed by 3-hydroxyacyl-[acyl-carrier-protein] dehydratase: fabZ.
Step 16: trans-Dec-2-enoyl-[acp] <=> Decanoyl-[acp]. Decanoyl-[acp] + NAD+ <=> trans-Dec-2-enoyl-[acp] + NADH + H+ (R04961, EC 1.3.1.9). Catalysed by enoyl-[acyl-carrier protein] reductase I: fabI. Alternatively: Decanoyl-[acp] + NADP+ <=> trans-Dec-2-enoyl-[acp] + NADPH + H+ (R04962, EC 1.3.1.10). Catalysed by enoyl-[acyl-carrier protein] reductase I: fabI.
Step 17: Decanoyl-[acp] + Malonyl-[acyl-carrier protein] => 3-Oxododecanoyl-[acp]. Decanoyl-[acp] + Malonyl-[acyl-carrier protein] <=> 3-Oxododecanoyl-[acp] + CO2 + Acyl-carrier protein (R04963, EC 2.3.1.179). Catalysed by 3-oxoacyl-[acyl-carrier-protein] synthase II: fabF, NMBM04240196_0532.
Step 18: 3-Oxododecanoyl-[acp] <=> (3R)-3-Hydroxydodecanoyl-[acyl-carrier protein]. (3R)-3-Hydroxydodecanoyl-[acyl-carrier protein] + NADP+ <=> 3-Oxododecanoyl-[acp] + NADPH + H+ (R04964, EC 1.1.1.100). Catalysed by 3-oxoacyl-[acyl-carrier protein] reductase: fabG.
Step 19: (3R)-3-Hydroxydodecanoyl-[acyl-carrier protein] <=> trans-Dodec-2-enoyl-[acp]. (3R)-3-Hydroxydodecanoyl-[acyl-carrier protein] <=> trans-Dodec-2-enoyl-[acp] + H2O (R04965, EC 4.2.1.59). Catalysed by 3-hydroxyacyl-[acyl-carrier-protein] dehydratase: fabZ.
Step 20: trans-Dodec-2-enoyl-[acp] <=> Dodecanoyl-[acyl-carrier protein]. Dodecanoyl-[acyl-carrier protein] + NAD+ <=> trans-Dodec-2-enoyl-[acp] + NADH + H+ (R04724, EC 1.3.1.9). Catalysed by enoyl-[acyl-carrier protein] reductase I: fabI. Alternatively: Dodecanoyl-[acyl-carrier protein] + NADP+ <=> trans-Dodec-2-enoyl-[acp] + NADPH + H+ (R04725, EC 1.3.1.10). Catalysed by enoyl-[acyl-carrier protein] reductase I: fabI.
Step 21: Dodecanoyl-[acyl-carrier protein] + Malonyl-[acyl-carrier protein] => 3-Oxotetradecanoyl-[acp]. Dodecanoyl-[acyl-carrier protein] + Malonyl-[acyl-carrier protein] <=> 3-Oxotetradecanoyl-[acp] + CO2 + Acyl-carrier protein (R04726, EC 2.3.1.179). Catalysed by 3-oxoacyl-[acyl-carrier-protein] synthase II: fabF, NMBM04240196_0532.
Step 22: 3-Oxotetradecanoyl-[acp] <=> (3R)-3-Hydroxytetradecanoyl-[acyl-carrier protein]. (3R)-3-Hydroxytetradecanoyl-[acyl-carrier protein] + NADP+ <=> 3-Oxotetradecanoyl-[acp] + NADPH + H+ (R04566, EC 1.1.1.100). Catalysed by 3-oxoacyl-[acyl-carrier protein] reductase: fabG.
Step 23: (3R)-3-Hydroxytetradecanoyl-[acyl-carrier protein] <=> trans-Tetradec-2-enoyl-[acp]. (3R)-3-Hydroxytetradecanoyl-[acyl-carrier protein] <=> trans-Tetradec-2-enoyl-[acp] + H2O (R04568, EC 4.2.1.59). Catalysed by 3-hydroxyacyl-[acyl-carrier-protein] dehydratase: fabZ.
Step 24: trans-Tetradec-2-enoyl-[acp] <=> Tetradecanoyl-[acp]. Tetradecanoyl-[acp] + NAD+ <=> trans-Tetradec-2-enoyl-[acp] + NADH + H+ (R04966, EC 1.3.1.9). Catalysed by enoyl-[acyl-carrier protein] reductase I: fabI. Alternatively: Tetradecanoyl-[acp] + NADP+ <=> trans-Tetradec-2-enoyl-[acp] + NADPH + H+ (R04967, EC 1.3.1.10). Catalysed by enoyl-[acyl-carrier protein] reductase I: fabI.
Step 25: Tetradecanoyl-[acp] + Malonyl-[acyl-carrier protein] => 3-Oxohexadecanoyl-[acp]. Tetradecanoyl-[acp] + Malonyl-[acyl-carrier protein] <=> 3-Oxohexadecanoyl-[acp] + CO2 + Acyl-carrier protein (R04968, EC 2.3.1.179). Catalysed by 3-oxoacyl-[acyl-carrier-protein] synthase II: fabF, NMBM04240196_0532.
Step 26: 3-Oxohexadecanoyl-[acp] <=> (3R)-3-Hydroxypalmitoyl-[acyl-carrier protein]. (3R)-3-Hydroxypalmitoyl-[acyl-carrier protein] + NADP+ <=> 3-Oxohexadecanoyl-[acp] + NADPH + H+ (R04543, EC 1.1.1.100). Catalysed by 3-oxoacyl-[acyl-carrier protein] reductase: fabG.
Step 27: (3R)-3-Hydroxypalmitoyl-[acyl-carrier protein] <=> trans-Hexadec-2-enoyl-[acp]. (3R)-3-Hydroxypalmitoyl-[acyl-carrier protein] <=> trans-Hexadec-2-enoyl-[acp] + H2O (R04544, EC 4.2.1.59). Catalysed by 3-hydroxyacyl-[acyl-carrier-protein] dehydratase: fabZ.
Step 28: trans-Hexadec-2-enoyl-[acp] <=> Hexadecanoyl-[acp]. Hexadecanoyl-[acp] + NAD+ <=> trans-Hexadec-2-enoyl-[acp] + NADH + H+ (R04969, EC 1.3.1.9). Catalysed by enoyl-[acyl-carrier protein] reductase I: fabI. Alternatively: Hexadecanoyl-[acp] + NADP+ <=> trans-Hexadec-2-enoyl-[acp] + NADPH + H+ (R04970, EC 1.3.1.10). Catalysed by enoyl-[acyl-carrier protein] reductase I: fabI.

## Reaction sequence 2 (genes listed for only part of it)
Step 1: Acetyl-CoA <=> Malonyl-CoA. ATP + Acetyl-CoA + HCO3- <=> ADP + Orthophosphate + Malonyl-CoA (R00742, EC 6.4.1.2). Catalysed by acetyl-CoA carboxylase, biotin carboxylase subunit: accC (NMBM04240196_1800); acetyl-CoA carboxylase carboxyl transferase subunit alpha: accA (NMBM04240196_1023); acetyl-CoA carboxylase carboxyl transferase subunit beta: accD (NMBM04240196_1488); acetyl-CoA carboxylase biotin carboxyl carrier protein: accB (NMBM04240196_1799).
Step 2: Malonyl-CoA => Malonyl-[acyl-carrier protein]. Malonyl-CoA + Acyl-carrier protein <=> CoA + Malonyl-[acyl-carrier protein] (R01626, EC 2.3.1.39). Catalysed by [acyl-carrier-protein] S-malonyltransferase: fabD (NMBM04240196_1854).
Step 3: From the substrate of step 1: Acetyl-CoA => Acetyl-[acyl-carrier protein]. Reaction R01624. No gene is listed for this step.
Step 4: Acetyl-[acyl-carrier protein] + Malonyl-[acyl-carrier protein] => Acetoacetyl-[acp]. Reaction R04355 (fabF, NMBM04240196_0532), as in step 1 of reaction sequence 1.
- Alternative to steps 3-4: Acetyl-CoA + Malonyl-[acyl-carrier protein] => Acetoacetyl-[acp]. Acetyl-CoA + Malonyl-[acyl-carrier protein] <=> Acetoacetyl-[acp] + CoA + CO2 (R10707, EC 2.3.1.180). Catalysed by 3-oxoacyl-[acyl-carrier-protein] synthase III: fabH (NMBM04240196_1852).

## Further reactions
- Hexadecanoic acid => Palmitoyl-CoA. ATP + Hexadecanoic acid + CoA <=> AMP + Palmitoyl-CoA + Diphosphate (R01280, EC 6.2.1.3). Catalysed by long-chain-fatty-acid---CoA ligase: NMBM04240196_0925, fadD (NMBM04240196_0674).
- Acyl-[acyl-carrier protein] + Malonyl-[acyl-carrier protein] => 3-Oxoacyl-[acyl-carrier protein]. Acyl-[acyl-carrier protein] + Malonyl-[acyl-carrier protein] <=> 3-Oxoacyl-[acyl-carrier protein] + CO2 + Acyl-carrier protein (R02768, EC 2.3.1.179). Catalysed by 3-oxoacyl-[acyl-carrier-protein] synthase II: fabF, NMBM04240196_0532.
- 3-Oxoacyl-[acyl-carrier protein] <=> (3R)-3-Hydroxyacyl-[acyl-carrier protein]. (3R)-3-Hydroxyacyl-[acyl-carrier protein] + NADP+ <=> 3-Oxoacyl-[acyl-carrier protein] + NADPH + H+ (R02767, EC 1.1.1.100). Catalysed by 3-oxoacyl-[acyl-carrier protein] reductase: fabG.
- (3R)-3-Hydroxyacyl-[acyl-carrier protein] <=> trans-2,3-Dehydroacyl-[acyl-carrier protein]. (3R)-3-Hydroxyacyl-[acyl-carrier protein] <=> trans-2,3-Dehydroacyl-[acyl-carrier protein] + H2O (R10208, EC 4.2.1.59). Catalysed by 3-hydroxyacyl-[acyl-carrier-protein] dehydratase: fabZ.
- trans-2,3-Dehydroacyl-[acyl-carrier protein] <=> Acyl-[acyl-carrier protein]. Acyl-[acyl-carrier protein] + NAD+ <=> trans-2,3-Dehydroacyl-[acyl-carrier protein] + NADH + H+ (R01403, EC 1.3.1.9). Catalysed by enoyl-[acyl-carrier protein] reductase I: fabI.
- trans-2,3-Dehydroacyl-[acyl-carrier protein] <=> Acyl-[acyl-carrier protein]. Acyl-[acyl-carrier protein] + NADP+ <=> trans-2,3-Dehydroacyl-[acyl-carrier protein] + NADPH + H+ (R01404, EC 1.3.1.10). Catalysed by enoyl-[acyl-carrier protein] reductase I: fabI.
- Hexadecanoyl-[acp] + Malonyl-[acyl-carrier protein] => 3-Oxostearoyl-[acp]. Hexadecanoyl-[acp] + Malonyl-[acyl-carrier protein] <=> 3-Oxostearoyl-[acp] + Acyl-carrier protein + CO2 (R07762, EC 2.3.1.179). Catalysed by 3-oxoacyl-[acyl-carrier-protein] synthase II: fabF, NMBM04240196_0532.
- 3-Oxostearoyl-[acp] <=> (3R)-3-Hydroxyoctadecanoyl-[acyl-carrier protein]. 3-Oxostearoyl-[acp] + NADPH + H+ <=> (3R)-3-Hydroxyoctadecanoyl-[acyl-carrier protein] + NADP+ (R07763, EC 1.1.1.100). Catalysed by 3-oxoacyl-[acyl-carrier protein] reductase: fabG.
- (3R)-3-Hydroxyoctadecanoyl-[acyl-carrier protein] <=> (2E)-Octadecenoyl-[acp]. (3R)-3-Hydroxyoctadecanoyl-[acyl-carrier protein] <=> (2E)-Octadecenoyl-[acp] + H2O (R07764, EC 2.3.1.-, 4.2.1.-). Catalysed by 3-hydroxyacyl-[acyl-carrier-protein] dehydratase: fabZ.
- (2E)-Octadecenoyl-[acp] <=> Octadecanoyl-[acyl-carrier protein]. (2E)-Octadecenoyl-[acp] + NADH + H+ <=> Octadecanoyl-[acyl-carrier protein] + NAD+ (R07765, EC 1.3.1.9). Catalysed by enoyl-[acyl-carrier protein] reductase I: fabI.
- Long-chain fatty acid => Long-chain acyl-CoA. ATP + Long-chain fatty acid + CoA <=> AMP + Diphosphate + Long-chain acyl-CoA (R00390, EC 6.2.1.3). Catalysed by long-chain-fatty-acid---CoA ligase: NMBM04240196_0925, fadD.

## Other genes on the map
- acpP (NMBM04240196_0229): acyl carrier protein [K02078]

This pathway is Fatty acid biosynthesis - Neisseria meningitidis M04-240196 (serogroup B).
KEGG pathway nmq00061
Class: Metabolism > Lipid metabolism

## Modules complete in this genome
- beta-Oxidation, acyl-CoA synthesis (M00086)
- Fatty acid biosynthesis, initiation (M00082)
- Fatty acid biosynthesis, elongation (M00083)
